Arachidonic acid metabolism in Rhodospirillum rubrum F11
Subsystem of Path2Models BMID000000142546, a genome-scale metabolic model of Rhodospirillum rubrum F11. It holds 3 reactions and 6 genes.
The model assigns no subsystems; reactions are grouped by the KEGG pathway of their KEGG reaction, so a group may be only a fragment of its pathway. Arrows are two-way because the pipeline did not curate directions.

- 15(S)-HPETE(1-) + 2 glutathione <=> glutathione disulfide(2-) + H2O + 15(S)-HETE(1-) in the intracellular. Glutathione: 15-HPETE oxidoreductase (EC 1.11.1.9), encoded by F11_00105 or F11_09575.
- 2 glutathione + 5(S)-HPTE <=> glutathione disulfide(2-) + H2O + 5-hydroxy-6E,8Z,11Z,14Z-icosatetraenoate in the intracellular. Glutathione: 5-HPETE oxidoreductase (EC 1.11.1.9), encoded by F11_00105 or F11_09575.
- H(+) + an L-amino acid + leukotriene C4 <=> 5-L-glutamyl amino acid + leukotriene D4 in the intracellular. (5-Glutamyl)-peptide:amino-acid 5-glutamyltransferase (EC 2.3.2.2), encoded by F11_01970 or F11_06970 or F11_12455 or F11_17005.

Genes: F11_00105, F11_09575, F11_01970, F11_06970, F11_12455, F11_17005